One subsystem of Pseudomonas putida KT2440 merged with RP_model_1_4 (brsynth/rptools), a genome-scale metabolic model of Pseudomonas putida KT2440: 9 reactions and 11 genes.

1. R1F73F81, EC 2.7.2.4
   ATP + L-aspartate → 4-phospho-L-aspartate + ADP  (cytoplasm)
   Genes: AK_PSEPK

2. RBA7B9632, EC 1.2.1.11
   H(+) + 4-phospho-L-aspartate + NADPH → L-aspartate 4-semialdehyde + NADP(+) + phosphate  (cytoplasm)
   Genes: Q88LE4_PSEPK

3. R754DC5
   pyruvate + L-aspartate 4-semialdehyde → H(+) + 2 H2O + (S)-2,3-dihydrodipicolinate  (cytoplasm)
   Genes: Q88NH2_PSEPK

4. R9268CF81, EC 1.3.1.26
   H(+) + NADPH + (S)-2,3-dihydrodipicolinate → (S)-2,3,4,5-tetrahydrodipicolinate + NADP(+)  (cytoplasm)
   Genes: DAPB_PSEPK

5. RFFDD1B42, EC 2.3.1.117
   H2O + (S)-2,3,4,5-tetrahydrodipicolinate + succinyl-CoA → CoA + L-2-succinylamino-6-oxopimelate  (cytoplasm)
   Genes: DAPD_PSEPK

6. R3AA50A02, EC 2.6.1.17
   N-succinyl-LL-2,6-diaminopimelate + 2-oxoglutarate ⇌ L-2-succinylamino-6-oxopimelate + L-glutamate  (cytoplasm)
   Genes: Q88MI3_PSEPK

7. R49A140F5, EC 3.5.1.18
   N-succinyl-LL-2,6-diaminopimelate + H2O → succinate + LL-2,6-diaminopimelate  (cytoplasm)
   Genes: DAPE_PSEPK

8. R7177CB18, EC 5.1.1.7
   meso-2,6-diaminopimelate ⇌ LL-2,6-diaminopimelate  (cytoplasm)
   Genes: DAPF_PSEPK or Q88GD4_PSEPK

9. RF617B30E, EC 4.1.1.20
   H(+) + meso-2,6-diaminopimelate → CO2 + L-lysine  (cytoplasm)
   Genes: Q88CF4_PSEPK or Q88L58_PSEPK

Genes: AK_PSEPK, Q88MI3_PSEPK, DAPE_PSEPK, DAPF_PSEPK, Q88GD4_PSEPK, Q88NH2_PSEPK, DAPB_PSEPK, Q88LE4_PSEPK, Q88CF4_PSEPK, Q88L58_PSEPK, DAPD_PSEPK

Subsystem: seed:Lysine Biosynthesis DAP Pathway/Aspartate to Diaminoheptanedioate